Generated by homology with MetaCyc database (JunGeng/Microbiota-D3): folate transformations I
Organism: Streptococcus mutans UA159
5 reactions and 4 genes.

- 5-METHYL-THF-GLU-N + L-homocysteine -> L-methionine + H4PteGlun in the system. cob(I)alamin-dependent methionine synthase (EC 2.1.1.13), encoded by NP_721283.1.
- L-serine + H4PteGlun <-> glycine + (-)CH2H4folate + H2O in the system. serine hydroxymethyltransferase;5,10-methylenetetrahydrofolate:glycine hydroxymethyltransferase (EC 2.1.2.1), encoded by NP_721474.1.
- (-)CH2H4folate + NADP+ <-> 5-10-METHENYL-THF-GLU-N + NADPH in the system. NADP-dependent methylene tetrahydrofolate dehydrogenase;NADP+-dependent methylenetetrahydrofolate dehydrogenase;NADP-dependent methylenetetrahydrofolate dehydrogenase;5,10-methylenetetrahydrofolate:NADP+ oxidoreductase (EC 1.5.1.5), encoded by NP_721007.1.
- 5-10-METHENYL-THF-GLU-N + H2O <-> FORMYL-THF-GLU-N + H+ in the system. methenyl tetrahydrofolate cyclohydrolase;methenyltetrahydrofolate cyclohydrolase;5,10-methenyltetrahydrofolate 5-hydrolase (decyclizing);5,10-methenyl-tetrahydropteroyl-[gamma-Glu] 5-hydrolase (decyclizing) (EC 3.5.4.9), encoded by NP_721007.1.
- ATP + formate + H4PteGlun <-> ADP + FORMYL-THF-GLU-N + phosphate in the system. formate--tetrahydrofolate ligase;formate:tetrahydrofolate ligase;formyltetrahydrofolate synthetase;formate:tetrahydropteroylpolyglutamate ligase;formate-tetrahydrofolate ligase (EC 6.3.4.3), encoded by NP_721465.1.

Genes: NP_721283.1, NP_721474.1, NP_721465.1, NP_721007.1